One subsystem of KBase model GCF_000063525.1, a genome-scale metabolic model of Synechococcus sp. RCC307: 15 reactions and 13 genes.
The model file names no subsystems; reactions are grouped by the subsystem or pathway that their identifiers have in BiGG, VMH, KEGG or MetaCyc, so a group may be only a fragment of its pathway.

- NADP + Tetrahydrobiopterin ⇌ NADPH + H+ + 6-Lactoyl-5,6,7,8-tetrahydropterin in the cytosol. Tetrahydrobiopterin:NADP+ oxidoreductase (EC 1.1.1.153), encoded by SYNRCC307_RS07555. KEGG R01813.
- NADP + 6-Lactoyl-5,6,7,8-tetrahydropterin ⇌ NADPH + H+ + 6-Pyruvoyltetrahydropterin in the cytosol. 6-Lactoyl-5,6,7,8-tetrahydropterin:NADP+ 2'-oxidoreductase (EC 1.1.1.153, 1.1.1.220), encoded by SYNRCC307_RS07555. KEGG R04285.
- 7,8-Dihydroneopterin 3'-triphosphate ⇌ Triphosphate + 6-Pyruvoyltetrahydropterin in the cytosol. 2-amino-4-hydroxy-6-(erythro-1,2,3-trihydroxypropyl) dihydropteridine triphosphate lyase (EC 4.2.3.12), encoded by SYNRCC307_RS01370. KEGG R04286.
- L-Glutamine + Chorismate ⇌ L-Glutamate + ADC in the cytosol. chorismate:L-glutamine aminotransferase (EC 2.6.1.85), encoded by SYNRCC307_RS10705 or SYNRCC307_RS10705 or SYNRCC307_RS11675. KEGG R01716.
- ATP + L-Glutamate + Dihydropteroate → ADP + Phosphate + H+ + Dihydrofolate in the cytosol. 7,8-dihydropteroate:L-glutamate ligase (ADP-forming) (EC 6.3.2.12, 6.3.2.17), encoded by SYNRCC307_RS02895. KEGG R02237.
- ATP + L-Glutamate + Tetrahydrofolate → ADP + Phosphate + H+ + THF-L-glutamate in the cytosol. Tetrahydrofolate:L-glutamate gamma-ligase (ADP-forming) (EC 6.3.2.17), encoded by SYNRCC307_RS02895. KEGG R00942.
- ADC → Pyruvate + H+ + ABEE in the cytosol. 4-amino-4-deoxychorismate pyruvate-lyase (EC 4.1.3.38), encoded by SYNRCC307_RS11680. KEGG R05553.
- ABEE + 2-Amino-4-hydroxy-6-hydroxymethyl-7-8-dihydropteridinediphosphate → PPi + H+ + Dihydropteroate in the cytosol. 2-amino-4-hydroxy-6-hydroxymethyl-7,8-dihydropteridine-diphosphate:4-aminobenzoate 2-amino-4-hydroxydihydropteridine-6-methenyltransferase (EC 2.5.1.15), encoded by SYNRCC307_RS04695. KEGG R03067.
- ABEE + 6-hydroxymethyl dihydropterin ⇌ H2O + Dihydropteroate in the cytosol. 2-amino-4-hydroxy-6-hydroxymethyl-7,8-dihydropteridine:4-aminobenzoate 2-amino-4-hydroxydihydropteridine-6-methenyltransferase (EC 2.5.1.15), encoded by SYNRCC307_RS04695. KEGG R03066.
- H2O + GTP → Formamidopyrimidine nucleoside triphosphate in the cytosol. GTP 8,9-hydrolase (EC 3.5.4.16), encoded by SYNRCC307_RS07550. KEGG R00428.
- H2O + Formamidopyrimidine nucleoside triphosphate ⇌ Formate + H+ + 2,5-Diaminopyrimidine nucleoside triphosphate in the cytosol. formamidopyrimidine nucleoside triphosphate amidohydrolase (EC 3.5.4.16), encoded by SYNRCC307_RS07550. KEGG R05046.
- 2,5-Diaminopyrimidine nucleoside triphosphate ⇌ 2,5-Diamino-6-(5'-triphosphoryl-3',4'-trihydroxy-2'-oxopentyl)- amino-4-oxopyrimidine in the cytosol. 2,5-Diaminopyrimidine nucleoside triphosphate mutase (EC 3.5.4.16), encoded by SYNRCC307_RS07550. KEGG R05048.
- 2,5-Diamino-6-(5'-triphosphoryl-3',4'-trihydroxy-2'-oxopentyl)- amino-4-oxopyrimidine → H2O + 7,8-Dihydroneopterin 3'-triphosphate in the cytosol. 2-Amino-4-hydroxy-6-(erythro-1,2,3-trihydroxypropyl) dihydropteridine triphosphate hydrolase (EC 3.5.4.16), encoded by SYNRCC307_RS07550. KEGG R04639.
- 3 H2O + 7,8-Dihydroneopterin 3'-triphosphate → 3 Phosphate + 3 H+ + Dihydroneopterin in the cytosol. 2-Amino-4-hydroxy-6-(erythro-1,2,3-trihydroxypropyl) dihydropteridine triphosphate phosphohydrolase (alkaline optimum) (EC 3.1.3.1), encoded by SYNRCC307_RS03330 and SYNRCC307_RS12240 and SYNRCC307_RS04415 and SYNRCC307_RS04390. KEGG R04620.
- Dihydroneopterin ⇌ Glycolaldehyde + 6-hydroxymethyl dihydropterin in the cytosol. 2-amino-4-hydroxy-6-(D-erythro-1,2,3-trihydroxypropyl)-7,8-dihydropteridine glycolaldehyde-lyase (EC 4.1.2.25), encoded by SYNRCC307_RS04470. KEGG R03504.

Genes: SYNRCC307_RS04695, SYNRCC307_RS04470, SYNRCC307_RS07550, SYNRCC307_RS07555, SYNRCC307_RS01370, SYNRCC307_RS03330, SYNRCC307_RS12240, SYNRCC307_RS04415, SYNRCC307_RS04390, SYNRCC307_RS11680, SYNRCC307_RS10705, SYNRCC307_RS11675, SYNRCC307_RS02895

Subsystem: Folate biosynthesis